Pyrimidine metabolism in Rickettsia prowazekii str. NMRC Madrid E
Subsystem of 1290427.3 (emmamglass/PATHGENN), a genome-scale metabolic model of Rickettsia prowazekii str. NMRC Madrid E. It holds 23 reactions and 20 genes.
The model file names no subsystems; reactions are grouped by the subsystem or pathway that their identifiers have in BiGG, VMH, KEGG or MetaCyc, so a group may be only a fragment of its pathway.
Gene identifiers with a prefix, such as cpor:BED41_04860, appear to be sequence matches in KEGG and can belong to other species.

reaction | equation | compartment | EC | gene rule | PMID
rxn00719_c: 5,6-Dihydrouracil:NAD+ oxidoreductase | Hydrouracil + NAD <=> NADH + Uracil + H+ | cytosol | 1.3.1.1 | cpor:BED41_04860 | -
rxn01027_c: 5,6-Dihydrothymine:NAD+ oxidoreductase | Dihydrothymine + NAD <=> Thymine + NADH + H+ | cytosol | 1.3.1.1 | cpor:BED41_04860 | -
rxn38060_c: CARBPSYN-RXN | H2O + 2 ATP + L-Glutamine + H2CO3 => Carbamoylphosphate + 2 ADP + Phosphate + L-Glutamate + 2 H+ | cytosol | 6.3.5.5 | haxi:HAALTHF_04080n | -
rxn33550_c: ATP:UDP phosphotransferase | ATP + UDP <=> ADP + UTP | cytosol | 2.7.4.6 | rpr:RP055 | -
rxn00407_c: CTP aminohydrolase | CTP + H2O + H+ <=> NH3 + UTP | cytosol | 3.5.4.13 | rpr:RP069 | -
rxn33242_c: CTP synthase | H2O + ATP + L-Glutamine + UTP => ADP + Phosphate + L-Glutamate + CTP + 2 H+ | cytosol | 6.3.4.2 | rpn:H374_6950 or hhm:BN341_18130 | -
rxn32981_c: ATP:CDP phosphotransferase | ATP + CDP <=> ADP + CTP | cytosol | 2.7.4.6 | rpr:RP055 | -
rxn32058_c: Utp:Ammonia Ligase (Adp-Forming) | ATP + NH3 + UTP => ADP + Phosphate + CTP + 2 H+ | cytosol | 6.3.4.2 | rpn:H374_6950 or hhm:BN341_18130 | -
rxn00107_c: Atp:2'-Deoxy-5-Hydroxymethylcytidine-5'-Diphosphate Phosphotransferase | 2'-Deoxy-5-hydroxymethylcytidine-5'-diphosphate + ATP <=> 2'-Deoxy-5-hydroxymethylcytidine-5'-triphosphate + ADP | cytosol | 2.7.4.6 | rpr:RP055 | -
rxn27766_c: Cytidylate Kinase | ATP + CMP + H+ <=> ADP + CDP | cytosol | 2.7.4.14, 2.7.4.25 | rpr:RP522 | -
rxn30430_c: 2'-Deoxycytidine diphosphate:oxidized-thioredoxin 2'-oxidoreductase | CDP + trdrd <=> dCDP + H2O + trdox | cytosol | 1.17.4.1 | rpn:H374_5520 or rpn:H374_5530 or rpr:RP512 | -
rxn32308_c: Dcdp Phosphotransferase | ATP + dCDP <=> ADP + dCTP | cytosol | 2.7.4.6 | rpr:RP055 | -
rxn32567_c: Dctp Deaminase | dCTP + H2O + H+ <=> NH3 + dUTP | cytosol | 3.5.4.13 | rpr:RP069 | -
rxn32257_c: Dutp Pyrophosphatase | dUTP + H2O => dUMP + PPi + 2 H+ | cytosol | 3.6.1.19, 3.6.1.23 | cst:CLOST_0588 or rpn:H374_6740 | -
rxn04464_c: 5,10-Methylenetetrahydrofolate,Nadph:Dump C-Methyltransferase | 5-10-Methylenetetrahydrofolate + FADH2 + dUMP <=> FAD + Tetrahydrofolate + dTMP | cytosol | 2.1.1.148 | rpr:RP301 | -
rxn33672_c: Thymidylate Kinase | ATP + H+ + dTMP <=> ADP + dTDP | cytosol | 2.7.4.12, 2.7.4.13, 2.7.4.9 | rpr:RP684 | -
rxn32898_c: Dtdp Phosphotransferase | dTDP + ATP <=> TTP + ADP | cytosol | 2.7.4.6 | rpr:RP055 | -
rxn30447_c: ATP:dUMP phosphotransferase | ATP + H+ + dUMP <=> ADP + dUDP | cytosol | 2.7.4.4, 2.7.4.9 | rpr:RP684 | -
rxn30431_c: 2'-Deoxyuridine 5'-diphosphate:oxidized-thioredoxin | UDP + trdrd <=> dUDP + H2O + trdox | cytosol | 1.17.4.1 | rpn:H374_5520 or rpn:H374_5530 or rpr:RP512 | -
rxn33340_c: Dudp Phosphotransferase | ATP + dUDP <=> ADP + dUTP | cytosol | 2.7.4.6 | rpr:RP055 | -
rxn32758_c: Thioredoxin Reductase (Nadph) | trdox + NADPH + H+ <=> trdrd + NADP | cytosol | 1.6.4.5, 1.8.1.9 | ipo:Ilyop_2474 or rpr:RP514 or rpr:RP445 or sali:L593_11230 or msal:DSM43276_02439 | -
rxn28376_c: Cytidylate Kinase | dCMP + ATP + H+ <=> ADP + dCDP | cytosol | 2.7.4.14, 2.7.4.25 | rpr:RP522 | -
rxn32095_c: Ump Kinase | ATP + H+ + UMP <=> ADP + UDP | cytosol | 2.7.4.14, 2.7.4.22, 2.7.4.4 | rpr:RP522 or rpl:H375_4720 | -